Porphyrin metabolism - Klebsiella variicola 342
KEGG pathway kpe00860
Organism: Klebsiella variicola 342 (Prokaryotes > Bacteria > Enterobacteria > Klebsiella)
The steps and any description are KEGG's general ones. This genome's genes are matched to them by orthology.
Class: Metabolism > Metabolism of cofactors and vitamins

Porphyrins are a group of chemical compounds with the backbone ring structure consisting of four linked pyrrole units. Metal complexes of porphyrins, as well as those of corrinoids with the one-carbon shorter ring structure, play important biological roles. They include iron-containing heme, magnesium-containing chlorophyll, nickel-containing coenzyme F430 and cobalt-containing cobamide (such as vitamin B12 coenzyme) as shown in this map.

## Heme biosynthesis, plants and bacteria, glutamate => heme (module M00121, complete in this genome)
Step 1: L-Glutamate => L-Glutamyl-tRNA(Glu). tRNA(Glu) + L-Glutamate + ATP <=> L-Glutamyl-tRNA(Glu) + Diphosphate + AMP (R05578, EC 6.1.1.17). Catalysed by glutamyl-tRNA synthetase: gltX (KPK_1389).
Step 2: L-Glutamyl-tRNA(Glu) => (S)-4-Amino-5-oxopentanoate. L-Glutamyl-tRNA(Glu) + NADPH + H+ <=> (S)-4-Amino-5-oxopentanoate + tRNA(Glu) + NADP+ (R04109, EC 1.2.1.70). Catalysed by glutamyl-tRNA reductase: hemA (KPK_2068).
Step 3: (S)-4-Amino-5-oxopentanoate => 5-Aminolevulinate. 5-Aminolevulinate <=> (S)-4-Amino-5-oxopentanoate (R02272, EC 5.4.3.8). Catalysed by glutamate-1-semialdehyde 2,1-aminomutase: hemL (KPK_4564).
Step 4: 5-Aminolevulinate => Porphobilinogen. 2 5-Aminolevulinate <=> Porphobilinogen + 2 H2O (R00036, EC 4.2.1.24). Catalysed by porphobilinogen synthase: hemB (KPK_4371).
Step 5: Porphobilinogen => Hydroxymethylbilane. 4 Porphobilinogen + H2O <=> Hydroxymethylbilane + 4 Ammonia (R00084, EC 2.5.1.61). Catalysed by hydroxymethylbilane synthase: hemC (KPK_5374).
Step 6: Hydroxymethylbilane => Uroporphyrinogen III. Hydroxymethylbilane <=> Uroporphyrinogen III + H2O (R03165, EC 4.2.1.75). Catalysed by uroporphyrinogen-III synthase: hemD (KPK_5375).
Step 7: Uroporphyrinogen III => Coproporphyrinogen III. Uroporphyrinogen III <=> Coproporphyrinogen III + 4 CO2 (R03197, EC 4.1.1.37). Catalysed by uroporphyrinogen decarboxylase: hemE (KPK_5295).
Step 8: Coproporphyrinogen III => Protoporphyrinogen IX. Coproporphyrinogen III + Oxygen <=> Protoporphyrinogen IX + 2 CO2 + 2 H2O (R03220, EC 1.3.3.3). Catalysed by coproporphyrinogen III oxidase: hemF (KPK_1358). Alternatively: Coproporphyrinogen III + 2 S-Adenosyl-L-methionine <=> Protoporphyrinogen IX + 2 CO2 + 2 L-Methionine + 2 5'-Deoxyadenosine (R06895, EC 1.3.98.3). Catalysed by oxygen-independent coproporphyrinogen III oxidase: hemN (KPK_5507).
Step 9: Protoporphyrinogen IX => Protoporphyrin. Protoporphyrinogen IX + 3 Quinone <=> Protoporphyrin + 3 Hydroquinone (R09489, EC 1.3.5.3). Catalysed by menaquinone-dependent protoporphyrinogen oxidase: hemG (KPK_5329).
Step 10: Protoporphyrin => Heme. Protoporphyrin + Fe2+ <=> Heme + 2 H+ (R00310, EC 4.98.1.1). Catalysed by protoporphyrin/coproporphyrin ferrochelatase: hemH (KPK_4223).

## Cobalamin biosynthesis, cobyrinate a,c-diamide => cobalamin (module M00122, complete in this genome)
Step 1: Cob(II)yrinate a,c diamide => Adenosyl cobyrinate a,c diamide. 2 ATP + 2 Cob(II)yrinate a,c diamide + [Reduced NADPH---hemoprotein reductase] <=> 2 Triphosphate + 2 Adenosyl cobyrinate a,c diamide + [Oxidized NADPH---hemoprotein reductase] (R12184, EC 2.5.1.17). Catalysed by cob(I)alamin adenosyltransferase: KPK_0621; cob(I)alamin adenosyltransferase: btuR (KPK_3172).
Step 2: Adenosyl cobyrinate a,c diamide => Adenosyl cobyrinate hexaamide. Adenosyl cobyrinate a,c diamide + 4 L-Glutamine + 4 ATP + 4 H2O <=> Adenosyl cobyrinate hexaamide + 4 L-Glutamate + 4 Orthophosphate + 4 ADP (R05225, EC 6.3.5.10). Catalysed by adenosylcobyric acid synthase: cobQ (KPK_0932).
Step 3: Adenosyl cobyrinate hexaamide => Adenosyl cobinamide. ATP + Adenosyl cobyrinate hexaamide + (R)-1-Aminopropan-2-ol <=> ADP + Orthophosphate + Adenosyl cobinamide (R07302, EC 6.3.1.10). Catalysed by adenosylcobinamide-phosphate synthase: cbiB (KPK_0917).
Step 4: Adenosyl cobinamide => Adenosyl cobinamide phosphate. Adenosyl cobinamide + ATP <=> Adenosyl cobinamide phosphate + ADP (R05221, EC 2.7.1.156). Catalysed by adenosylcobinamide kinase / adenosylcobinamide-phosphate guanylyltransferase: cobU (KPK_0933). Alternatively: Adenosyl cobinamide + GTP <=> Adenosyl cobinamide phosphate + GDP (R06558, EC 2.7.1.156). Catalysed by adenosylcobinamide kinase / adenosylcobinamide-phosphate guanylyltransferase: cobU.
  Alternative to steps 3-4: Adenosyl cobyrinate hexaamide => Adenosyl cobinamide phosphate. Adenosyl cobyrinate hexaamide + D-1-Aminopropan-2-ol O-phosphate + ATP <=> Adenosyl cobinamide phosphate + ADP + Orthophosphate (R06529, EC 6.3.1.10). Catalysed by adenosylcobinamide-phosphate synthase: cbiB.
Step 5: Adenosyl cobinamide phosphate => Adenosine-GDP-cobinamide. Adenosyl cobinamide phosphate + GTP <=> Adenosine-GDP-cobinamide + Diphosphate (R05222, EC 2.7.7.62). Catalysed by adenosylcobinamide kinase / adenosylcobinamide-phosphate guanylyltransferase: cobU.
Step 6: New starting compound: Dimethylbenzimidazole => N1-(5-Phospho-alpha-D-ribosyl)-5,6-dimethylbenzimidazole. Nicotinate D-ribonucleotide + Dimethylbenzimidazole <=> Nicotinate + N1-(5-Phospho-alpha-D-ribosyl)-5,6-dimethylbenzimidazole + H+ (R04148, EC 2.4.2.21). Catalysed by nicotinate-nucleotide--dimethylbenzimidazole phosphoribosyltransferase: cobT (KPK_0934), KPK_1724.
Step 7: N1-(5-Phospho-alpha-D-ribosyl)-5,6-dimethylbenzimidazole => alpha-Ribazole. N1-(5-Phospho-alpha-D-ribosyl)-5,6-dimethylbenzimidazole + H2O <=> alpha-Ribazole + Orthophosphate (R04594, EC 3.1.3.73). Catalysed by alpha-ribazole phosphatase: cobC (KPK_3903).
Step 8: Adenosine-GDP-cobinamide + alpha-Ribazole => Cobamide coenzyme. Cobamide coenzyme + GMP <=> Adenosine-GDP-cobinamide + alpha-Ribazole (R05223, EC 2.7.8.26). Catalysed by adenosylcobinamide-GDP ribazoletransferase: cobS (KPK_1723).

## Siroheme biosynthesis, glutamyl-tRNA => siroheme (module M00846, complete in this genome)
Step 1: L-Glutamyl-tRNA(Glu) => (S)-4-Amino-5-oxopentanoate. Reaction R04109 (hemA), as in step 2 of module M00121.
Step 2: (S)-4-Amino-5-oxopentanoate => 5-Aminolevulinate. Reaction R02272 (hemL), as in step 3 of module M00121.
Step 3: 5-Aminolevulinate => Porphobilinogen. Reaction R00036 (hemB), as in step 4 of module M00121.
Step 4: Porphobilinogen => Hydroxymethylbilane. Reaction R00084 (hemC), as in step 5 of module M00121.
Step 5: Hydroxymethylbilane => Uroporphyrinogen III. Reaction R03165 (hemD), as in step 6 of module M00121.
Step 6: Uroporphyrinogen III => Precorrin 2. 2 S-Adenosyl-L-methionine + Uroporphyrinogen III <=> 2 S-Adenosyl-L-homocysteine + Precorrin 2 (R03194, EC 2.1.1.107). Catalysed by uroporphyrin-III C-methyltransferase / precorrin-2 dehydrogenase / sirohydrochlorin ferrochelatase: cysF (KPK_1008), cysG (KPK_0362); uroporphyrin-III C-methyltransferase: KPK_5376.
Step 7: Precorrin 2 => Sirohydrochlorin. Precorrin 2 + NAD+ <=> Sirohydrochlorin + NADH + H+ (R03947, EC 1.3.1.76). Catalysed by uroporphyrin-III C-methyltransferase / precorrin-2 dehydrogenase / sirohydrochlorin ferrochelatase: cysF, cysG.
Step 8: Sirohydrochlorin => Siroheme. Siroheme + 2 H+ <=> Fe2+ + Sirohydrochlorin (R02864, EC 4.99.1.4). Catalysed by uroporphyrin-III C-methyltransferase / precorrin-2 dehydrogenase / sirohydrochlorin ferrochelatase: cysF, cysG.

## Cobalamin biosynthesis, anaerobic, uroporphyrinogen III => sirohydrochlorin => cobyrinate a,c-diamide (module M00924, partly present)
Step 1: Uroporphyrinogen III => Precorrin 2. Reaction R03194 (cysF, cysG, KPK_5376), as in step 6 of module M00846.
Step 2: Precorrin 2 => Sirohydrochlorin. Reaction R03947 (cysF, cysG), as in step 7 of module M00846.
Step 3: Sirohydrochlorin => Cobalt-sirohydrochlorin. Sirohydrochlorin + Cobalt ion <=> Cobalt-sirohydrochlorin + 2 H+ (R05807, EC 4.99.1.3). Catalysed by sirohydrochlorin cobaltochelatase: cbiK (KPK_0926).
Step 4: Cobalt-sirohydrochlorin => Cobalt-factor III. Cobalt-sirohydrochlorin + S-Adenosyl-L-methionine <=> Cobalt-factor III + S-Adenosyl-L-homocysteine (R05808, EC 2.1.1.151). Catalysed by precorrin-2/cobalt-factor-2 C20-methyltransferase: cobI (KPK_0927).
Step 5: Cobalt-factor III => Cobalt-precorrin 4. S-Adenosyl-L-methionine + Cobalt-factor III + Reduced acceptor <=> S-Adenosyl-L-homocysteine + Cobalt-precorrin 4 + Acceptor (R11580, EC 2.1.1.272). Catalysed by precorrin-3B C17-methyltransferase / cobalt-factor III methyltransferase: cobJ (KPK_0924).
Step 6: Cobalt-precorrin 4 => Cobalt-precorrin 5A. Cobalt-precorrin 4 + S-Adenosyl-L-methionine <=> Cobalt-precorrin 5A + S-Adenosyl-L-homocysteine (R05810, EC 2.1.1.271). Catalysed by precorrin-4/cobalt-precorrin-4 C11-methyltransferase: cobM (KPK_0922).
Step 7: Cobalt-precorrin 5A => Cobalt-precorrin 5B. Cobalt-precorrin 5A + H2O <=> Cobalt-precorrin 5B + Acetaldehyde (R07772, EC 3.7.1.12). Catalysed by cobalt-precorrin 5A hydrolase: cbiG (KPK_0923).
Step 8: Cobalt-precorrin 5B => Cobalt-precorrin 6. Cobalt-precorrin 5B + S-Adenosyl-L-methionine <=> Cobalt-precorrin 6 + S-Adenosyl-L-homocysteine (R07773, EC 2.1.1.195). Catalysed by cobalt-precorrin-5B (C1)-methyltransferase: cbiD (KPK_0919).
Step 9: Cobalt-precorrin 6 => Cobalt-dihydro-precorrin 6. Cobalt-precorrin 6 + NADH + H+ <=> Cobalt-dihydro-precorrin 6 + NAD+ (R05812, EC 1.3.1.106). Catalysed by precorrin-6A/cobalt-precorrin-6A reductase: cobK (KPK_0925).
Step 10: Cobalt-dihydro-precorrin 6 => Cobalt-precorrin 7. Cobalt-dihydro-precorrin 6 + S-Adenosyl-L-methionine <=> Cobalt-precorrin 7 + S-Adenosyl-L-homocysteine + CO2 (R07774, EC 2.1.1.196). Catalysed by cobalt-precorrin-6B (C15)-methyltransferase: cbiT (KPK_0921).
Step 11: Cobalt-precorrin 7 => Cobalt-precorrin 8. Cobalt-precorrin 7 + S-Adenosyl-L-methionine <=> Cobalt-precorrin 8 + S-Adenosyl-L-homocysteine (R07775, EC 2.1.1.289). Catalysed by cobalt-precorrin-7 (C5)-methyltransferase: cbiE (KPK_0920).
Step 12: Cobalt-precorrin 8 <=> Cobyrinate (R05814, EC 5.4.99.60). Catalysed by precorrin-8X/cobalt-precorrin-8 methylmutase: cobH (KPK_0918).
Step 13: Cobyrinate => Cob(II)yrinate a,c diamide. Cobyrinate + 2 L-Glutamine + 2 ATP + 2 H2O <=> Cob(II)yrinate a,c diamide + 2 L-Glutamate + 2 ADP + 2 Orthophosphate (R05815, EC 6.3.5.11). Catalysed by cobyrinic acid a,c-diamide synthase: cobB (KPK_0916).

## Cobalamin biosynthesis, aerobic, uroporphyrinogen III => precorrin 2 => cobyrinate a,c-diamide (module M00925, partly present)
Step 1: Uroporphyrinogen III => Precorrin 2. Reaction R03194 (cysF, cysG, KPK_5376), as in step 6 of module M00846.
Step 2: Precorrin 2 => Precorrin 3A. S-Adenosyl-L-methionine + Precorrin 2 <=> S-Adenosyl-L-homocysteine + Precorrin 3A + H+ (R03948, EC 2.1.1.130). Catalysed by precorrin-2/cobalt-factor-2 C20-methyltransferase: cobI.
Step 3: Precorrin 3A => Precorrin 3B. Reaction R05217. No gene is listed for this step.
Step 4: Precorrin 3B => Precorrin 4. S-Adenosyl-L-methionine + Precorrin 3B <=> S-Adenosyl-L-homocysteine + Precorrin 4 (R05180, EC 2.1.1.131). Catalysed by precorrin-3B C17-methyltransferase / cobalt-factor III methyltransferase: cobJ.
Step 5: Precorrin 4 => Precorrin 5. S-Adenosyl-L-methionine + Precorrin 4 <=> S-Adenosyl-L-homocysteine + Precorrin 5 (R05181, EC 2.1.1.133). Catalysed by precorrin-4/cobalt-precorrin-4 C11-methyltransferase: cobM.
Step 6: Precorrin 5 => Precorrin 6X. Reaction R05219. No gene is listed for this step.
Step 7: Precorrin 6X => Precorrin 6Y. Precorrin 6Y + NADP+ <=> Precorrin 6X + NADPH + H+ (R05150, EC 1.3.1.54). Catalysed by precorrin-6A/cobalt-precorrin-6A reductase: cobK.
Step 8: Precorrin 6Y => Precorrin 8X. Reaction R05149. No gene is listed for this step.
Step 9: Precorrin 8X <=> Hydrogenobyrinate (R05177, EC 5.4.99.61). Catalysed by precorrin-8X/cobalt-precorrin-8 methylmutase: cobH.
Step 10: Hydrogenobyrinate => Hydrogenobyrinate a,c diamide. Hydrogenobyrinate + 2 L-Glutamine + 2 ATP + 2 H2O <=> Hydrogenobyrinate a,c diamide + 2 Orthophosphate + 2 L-Glutamate + 2 ADP (R05224, EC 6.3.5.9). Catalysed by cobyrinic acid a,c-diamide synthase: cobB.
Step 11: Hydrogenobyrinate a,c diamide => Cob(II)yrinate a,c diamide. Reaction R05227. No gene is listed for this step.

## Further reactions
  Coproporphyrin III => Fe-coproporphyrin III. Fe-coproporphyrin III + 2 H+ <=> Coproporphyrin III + Fe2+ (R11329, EC 4.99.1.9). Catalysed by protoporphyrin/coproporphyrin ferrochelatase: hemH.
  Cob(I)yrinate a,c diamide => Adenosyl cobyrinate a,c diamide. Cob(I)yrinate a,c diamide + ATP <=> Adenosyl cobyrinate a,c diamide + Triphosphate (R05220, EC 2.5.1.17). Catalysed by cob(I)alamin adenosyltransferase: KPK_0621; cob(I)alamin adenosyltransferase: btuR.
  Uroporphyrinogen I => Coproporphyrinogen I. Uroporphyrinogen I <=> Coproporphyrinogen I + 4 CO2 (R04972, EC 4.1.1.37). Catalysed by uroporphyrinogen decarboxylase: hemE.
  Fe2+ => Fe3+. Oxygen + 4 Fe2+ + 4 H+ <=> 4 Fe3+ + 2 H2O (R00078, EC 1.16.3.1). Catalysed by bacterioferritin: bfr (KPK_0396).
  Heme => Heme O. Heme + H2O + trans,trans-Farnesyl diphosphate <=> Heme O + Diphosphate (R07411, EC 2.5.1.141). Catalysed by heme o synthase: cyoE (KPK_4294).
  Cob(I)alamin => Cobamide coenzyme. ATP + Cob(I)alamin <=> Triphosphate + Cobamide coenzyme (R01492, EC 2.5.1.154, 2.5.1.17). Catalysed by cob(I)alamin adenosyltransferase: KPK_0621; ethanolamine utilization cobalamin adenosyltransferase: eutT (KPK_1344); cob(I)alamin adenosyltransferase: btuR.
  L-Threonine => L-Threonine O-3-phosphate. L-Threonine + ATP <=> L-Threonine O-3-phosphate + ADP (R06531, EC 2.7.1.177). Catalysed by L-threonine kinase: pduX (KPK_0892).
  L-Threonine O-3-phosphate => D-1-Aminopropan-2-ol O-phosphate. L-Threonine O-3-phosphate <=> D-1-Aminopropan-2-ol O-phosphate + CO2 (R06530, EC 4.1.1.81). Catalysed by threonine-phosphate decarboxylase: cobD (KPK_0891).
  Cobinamide => Adenosyl cobinamide. ATP + Cobinamide <=> Triphosphate + Adenosyl cobinamide (R07268, EC 2.5.1.17). Catalysed by cob(I)alamin adenosyltransferase: KPK_0621; cob(I)alamin adenosyltransferase: btuR.

## Modules complete in this genome
  Heme biosynthesis, plants and bacteria, glutamate => heme (M00121)
  Cobalamin biosynthesis, cobyrinate a,c-diamide => cobalamin (M00122)
  Siroheme biosynthesis, glutamyl-tRNA => siroheme (M00846)
